One subsystem of Thermotoga_maritima_MSB8_SEED_model (Waschina/gapseqEval), a genome-scale metabolic model of Thermotoga maritima MSB8: 8 reactions and 5 genes.
The model file names no subsystems; reactions are grouped by the subsystem or pathway that their identifiers have in BiGG, VMH, KEGG or MetaCyc, so a group may be only a fragment of its pathway.

1. D ribulose 5 phosphate formate lyase L 3 4 dihydroxybutan 2 one 4 phosphate forming, EC 4.1.99.12
   D-Ribulose5-phosphate -> Formate + H+ + 3-4-dihydroxy-2-butanone4-phosphate  (cytosol_0)
   Genes: fig|243274.17.peg.1836 and fig|243274.17.peg.1836

2. 5 amino 6 D ribitylaminouracil butanedionetransferase, EC 2.5.1.78
   4--1-D-Ribitylamino-5-aminouracil + 3-4-dihydroxy-2-butanone4-phosphate <-> 2 H2O + Phosphate + H+ + 6-7-Dimethyl-8--1-D-ribityllumazine  (cytosol_0)
   Genes: fig|243274.17.peg.1835

3. 6 7 Dimethyl 8 1 D ribityllumazine 6 7 dimethyl 8 1 D ribityllumazine 2 3 butanediyltransferase, EC 2.5.1.9
   H+ + 2 6-7-Dimethyl-8--1-D-ribityllumazine -> Riboflavin + 4--1-D-Ribitylamino-5-aminouracil  (cytosol_0)
   Genes: fig|243274.17.peg.1837

4. ATP:riboflavin 5'-phosphotransferase, EC 2.7.1.26
   ATP + Riboflavin <-> ADP + FMN + H+  (cytosol_0)
   Genes: fig|243274.17.peg.858 and fig|243274.17.peg.858

5. ATP:FMN adenylyltransferase, EC 2.7.7.2
   ATP + FMN -> PPi + FAD  (cytosol_0)
   Genes: fig|243274.17.peg.858 and fig|243274.17.peg.858

6. GTP 7 8 8 9 dihydrolase diphosphate forming, EC 3.5.4.25
   3 H2O + GTP -> PPi + Formate + 3 H+ + 2,5-Diamino-6-(5'-phosphoribosylamino)-4-pyrimidineone  (cytosol_0)
   Genes: fig|243274.17.peg.1836

7. 2 5 Diamino 6 hydroxy 4 5 phosphoribosylamino pyrimidine 2 aminohydrolase, EC 3.5.4.26
   H2O + H+ + 2,5-Diamino-6-(5'-phosphoribosylamino)-4-pyrimidineone -> NH3 + 5-Amino-6--5-phosphoribosylaminouracil  (cytosol_0)
   Genes: fig|243274.17.peg.1838 and fig|243274.17.peg.1838

8. 5-amino-6-(5-phosphoribitylamino)uracil:NADP+ 1'-oxidoreductase, EC 1.1.1.193
   NADP + 5-Amino-6--5-phosphoribitylaminouracil <-> NADPH + H+ + 5-Amino-6--5-phosphoribosylaminouracil  (cytosol_0)
   Genes: fig|243274.17.peg.1838 or fig|243274.17.peg.1838

Subsystem: Riboflavin metabolism